AGORA2 Escherichia coli KTE88: Fluorobenzoate degradation
Organism: Escherichia coli KTE88
3 reactions and 1 gene.

reaction | equation | compartment | EC | gene rule | PMID
3FCHDCOR: 3-fluorocyclohexadiene-cis,cis-1,2-diol-1-carboxylate:NAD+oxidoreductase (decarboxylating) | 3-Fluorocyclohexadiene-cis,cis-1,2-diol-1-carboxylate + NAD+ -> 3-Fluorocatechol + CO2 + NADH | cytosol | - | WP_000347657.1 | -
4FCHDCOR: 4-fluorocyclohexadiene-cis,cis-1,2-diol-1-carboxylate:NAD+oxidoreductase (decarboxylating) | 4-Fluorocyclohexadiene-cis,cis-1,2-diol-1-carboxylate + NAD+ <-> 4-Fluorocatechol + CO2 + NADH | cytosol | - | WP_000347657.1 | -
5FCHDCOR: 5-Fluorocyclohexadiene-cis,cis-1,2-diol-1-carboxylate:NAD+oxidoreductase (decarboxylating) | 5-Fluorocyclohexadiene-cis,cis-1,2-diol-1-carboxylate + NAD+ <-> 4-Fluorocatechol + CO2 + NADH | cytosol | - | WP_000347657.1 | -